Linoleate metabolism in Mus musculus
Subsystem of Mus musculus (SchroederLabWSU/ecMMU1868-TPS), a genome-scale metabolic model of Mus musculus. It holds 45 reactions and 36 genes.

1. Linoleate 13S-Lipoxygenase (HMR_2440_EXP_1)
   Linoleate + Oxygen + 1.23079 prot_A2CF88 → 13-L-Hydroperoxylinoleic Acid  (cytoplasm)
   Genes: Alox15

2. RE3411C (RE3411C_1)
   13-L-Hydroperoxylinoleic Acid + Water + 0.912804 prot_standard → Nonanoic Acid + 4-Hydroperoxy-2-Nonenal  (cytoplasm)

3. RE3411C (reversible) (RE3411C_1_REV)
   Nonanoic Acid + 4-Hydroperoxy-2-Nonenal + 0.912804 prot_standard → 13-L-Hydroperoxylinoleic Acid + Water  (cytoplasm)

4. RE2346 (RE2346C)
   4-Hydroperoxy-2-Nonenal + 0.912804 prot_standard → 4-Oxo-2-Nonenal + Water  (cytoplasm)
   MetaNetX MNXR103656

5. RE2346 (reversible) (RE2346C_REV)
   4-Oxo-2-Nonenal + Water + 0.912804 prot_standard → 4-Hydroperoxy-2-Nonenal  (cytoplasm)
   MetaNetX MNXR103656

6. Linoleate 13S-Lipoxygenase (HMR_2440_EXP_2)
   Linoleate + Oxygen + 2.26072 prot_B1ASX6 → 13-L-Hydroperoxylinoleic Acid  (cytoplasm)
   Genes: Alox8

7. Unspecific Monooxygenase (HMR_2457_EXP_1)
   Proton + Linoleate + Nicotinamide Adenine Dinucleotide Phosphate - Reduced + Oxygen + 8.34678 prot_Q91W87 → (9Z)-12,13-Epoxyoctadecenoic acid (12(13)-EpOME) + Water + Nicotinamide Adenine Dinucleotide Phosphate  (cytoplasm)
   Genes: Cyp2d22

8. Microsomal Epoxide Hydrolase (RE3258C)
   (9Z)-12,13-Epoxyoctadecenoic acid (12(13)-EpOME) + Water + 0.650385 prot_P34914 → 12,13-Hydroxyoctadec-9(Z)-Enoate  (cytoplasm)
   Genes: Ephx2
   MetaNetX MNXR103853

9. Microsomal Epoxide Hydrolase (reversible) (RE3258C_REV)
   12,13-Hydroxyoctadec-9(Z)-Enoate + 0.650385 prot_P34914 → (9Z)-12,13-Epoxyoctadecenoic acid (12(13)-EpOME) + Water  (cytoplasm)
   Genes: Ephx2
   MetaNetX MNXR103853

10. Unspecific Monooxygenase (HMR_2457_EXP_10)
   Proton + Linoleate + Nicotinamide Adenine Dinucleotide Phosphate - Reduced + Oxygen + 0.402731 prot_C3UPC8 → (9Z)-12,13-Epoxyoctadecenoic acid (12(13)-EpOME) + Water + Nicotinamide Adenine Dinucleotide Phosphate  (cytoplasm)
   Genes: Cyp19a1

11. Unspecific Monooxygenase (HMR_2457_EXP_11)
   Proton + Linoleate + Nicotinamide Adenine Dinucleotide Phosphate - Reduced + Oxygen + 217.043 prot_Q8BRY0 → (9Z)-12,13-Epoxyoctadecenoic acid (12(13)-EpOME) + Water + Nicotinamide Adenine Dinucleotide Phosphate  (cytoplasm)
   Genes: Cyp1b1

12. Unspecific Monooxygenase (HMR_2457_EXP_12)
   Proton + Linoleate + Nicotinamide Adenine Dinucleotide Phosphate - Reduced + Oxygen + 288.067 prot_D6RJ25 → (9Z)-12,13-Epoxyoctadecenoic acid (12(13)-EpOME) + Water + Nicotinamide Adenine Dinucleotide Phosphate  (cytoplasm)
   Genes: Cyp2c66

13. Unspecific Monooxygenase (HMR_2457_EXP_13)
   Proton + Linoleate + Nicotinamide Adenine Dinucleotide Phosphate - Reduced + Oxygen + 0.127567 prot_Q148B1 → (9Z)-12,13-Epoxyoctadecenoic acid (12(13)-EpOME) + Water + Nicotinamide Adenine Dinucleotide Phosphate  (cytoplasm)
   Genes: Cyp2c65

14. Unspecific Monooxygenase (HMR_2457_EXP_14)
   Proton + Linoleate + Nicotinamide Adenine Dinucleotide Phosphate - Reduced + Oxygen + 0.127608 prot_P56655 → (9Z)-12,13-Epoxyoctadecenoic acid (12(13)-EpOME) + Water + Nicotinamide Adenine Dinucleotide Phosphate  (cytoplasm)
   Genes: Cyp2c38

15. Unspecific Monooxygenase (HMR_2457_EXP_15)
   Proton + Linoleate + Nicotinamide Adenine Dinucleotide Phosphate - Reduced + Oxygen + 0.126443 prot_Q64458 → (9Z)-12,13-Epoxyoctadecenoic acid (12(13)-EpOME) + Water + Nicotinamide Adenine Dinucleotide Phosphate  (cytoplasm)
   Genes: Cyp2c29

16. Unspecific Monooxygenase (HMR_2457_EXP_16)
   Proton + Linoleate + Nicotinamide Adenine Dinucleotide Phosphate - Reduced + Oxygen + 0.126695 prot_P56656 → (9Z)-12,13-Epoxyoctadecenoic acid (12(13)-EpOME) + Water + Nicotinamide Adenine Dinucleotide Phosphate  (cytoplasm)
   Genes: Cyp2c39

17. Unspecific Monooxygenase (HMR_2457_EXP_17)
   Proton + Linoleate + Nicotinamide Adenine Dinucleotide Phosphate - Reduced + Oxygen + 0.134418 prot_Q05A20 → (9Z)-12,13-Epoxyoctadecenoic acid (12(13)-EpOME) + Water + Nicotinamide Adenine Dinucleotide Phosphate  (cytoplasm)
   Genes: Cyp1a1

18. Unspecific Monooxygenase (HMR_2457_EXP_18)
   Proton + Linoleate + Nicotinamide Adenine Dinucleotide Phosphate - Reduced + Oxygen + 0.132044 prot_B6VGH4 → (9Z)-12,13-Epoxyoctadecenoic acid (12(13)-EpOME) + Water + Nicotinamide Adenine Dinucleotide Phosphate  (cytoplasm)
   Genes: Cyp1a2

19. Unspecific Monooxygenase (HMR_2457_EXP_19)
   Proton + Linoleate + Nicotinamide Adenine Dinucleotide Phosphate - Reduced + Oxygen + 2.47307 prot_Q3TNA0 → (9Z)-12,13-Epoxyoctadecenoic acid (12(13)-EpOME) + Water + Nicotinamide Adenine Dinucleotide Phosphate  (cytoplasm)
   Genes: Cyp4b1

20. Unspecific Monooxygenase (HMR_2457_EXP_2)
   Proton + Linoleate + Nicotinamide Adenine Dinucleotide Phosphate - Reduced + Oxygen + 0.224103 prot_Q9JMA7 → (9Z)-12,13-Epoxyoctadecenoic acid (12(13)-EpOME) + Water + Nicotinamide Adenine Dinucleotide Phosphate  (cytoplasm)
   Genes: Cyp3a41b

21. Unspecific Monooxygenase (HMR_2457_EXP_20)
   Proton + Linoleate + Nicotinamide Adenine Dinucleotide Phosphate - Reduced + Oxygen + 7.18836 prot_Q9CX98 → (9Z)-12,13-Epoxyoctadecenoic acid (12(13)-EpOME) + Water + Nicotinamide Adenine Dinucleotide Phosphate  (cytoplasm)
   Genes: Cyp2u1

22. Unspecific Monooxygenase (HMR_2457_EXP_21)
   Proton + Linoleate + Nicotinamide Adenine Dinucleotide Phosphate - Reduced + Oxygen + 0.13059 prot_D3Z707 → (9Z)-12,13-Epoxyoctadecenoic acid (12(13)-EpOME) + Water + Nicotinamide Adenine Dinucleotide Phosphate  (cytoplasm)
   Genes: Cyp3a25

23. Unspecific Monooxygenase (HMR_2457_EXP_22)
   Proton + Linoleate + Nicotinamide Adenine Dinucleotide Phosphate - Reduced + Oxygen + 0.526455 prot_Q3UW87 → (9Z)-12,13-Epoxyoctadecenoic acid (12(13)-EpOME) + Water + Nicotinamide Adenine Dinucleotide Phosphate  (cytoplasm)
   Genes: Cyp3a13

24. Unspecific Monooxygenase (HMR_2457_EXP_23)
   Proton + Linoleate + Nicotinamide Adenine Dinucleotide Phosphate - Reduced + Oxygen + 0.228801 prot_A0A0G2JE14 → (9Z)-12,13-Epoxyoctadecenoic acid (12(13)-EpOME) + Water + Nicotinamide Adenine Dinucleotide Phosphate  (cytoplasm)
   Genes: Cyp3a59

25. Unspecific Monooxygenase (HMR_2457_EXP_24)
   Proton + Linoleate + Nicotinamide Adenine Dinucleotide Phosphate - Reduced + Oxygen + 1.23229 prot_D3YYZ0 → (9Z)-12,13-Epoxyoctadecenoic acid (12(13)-EpOME) + Water + Nicotinamide Adenine Dinucleotide Phosphate  (cytoplasm)
   Genes: Cyp3a57

26. Unspecific Monooxygenase (HMR_2457_EXP_25)
   Proton + Linoleate + Nicotinamide Adenine Dinucleotide Phosphate - Reduced + Oxygen + 0.112999 prot_D3Z7F1 → (9Z)-12,13-Epoxyoctadecenoic acid (12(13)-EpOME) + Water + Nicotinamide Adenine Dinucleotide Phosphate  (cytoplasm)
   Genes: Cyp2s1

27. Unspecific Monooxygenase (HMR_2457_EXP_26)
   Proton + Linoleate + Nicotinamide Adenine Dinucleotide Phosphate - Reduced + Oxygen + 7.8559 prot_B2RY43 → (9Z)-12,13-Epoxyoctadecenoic acid (12(13)-EpOME) + Water + Nicotinamide Adenine Dinucleotide Phosphate  (cytoplasm)
   Genes: Cyp4f40

28. Unspecific Monooxygenase (HMR_2457_EXP_27)
   Proton + Linoleate + Nicotinamide Adenine Dinucleotide Phosphate - Reduced + Oxygen + 0.236854 prot_A0A3Q4EC89 → (9Z)-12,13-Epoxyoctadecenoic acid (12(13)-EpOME) + Water + Nicotinamide Adenine Dinucleotide Phosphate  (cytoplasm)
   Genes: Cyp4f14

29. Unspecific Monooxygenase (HMR_2457_EXP_28)
   Proton + Linoleate + Nicotinamide Adenine Dinucleotide Phosphate - Reduced + Oxygen + 5.96299 prot_Q6A152 → (9Z)-12,13-Epoxyoctadecenoic acid (12(13)-EpOME) + Water + Nicotinamide Adenine Dinucleotide Phosphate  (cytoplasm)
   Genes: Cyp4x1

30. Unspecific Monooxygenase (HMR_2457_EXP_29)
   Proton + Linoleate + Nicotinamide Adenine Dinucleotide Phosphate - Reduced + Oxygen + 49.3137 prot_Q8VCA4 → (9Z)-12,13-Epoxyoctadecenoic acid (12(13)-EpOME) + Water + Nicotinamide Adenine Dinucleotide Phosphate  (cytoplasm)
   Genes: Cyp4f15

31. Unspecific Monooxygenase (HMR_2457_EXP_3)
   Proton + Linoleate + Nicotinamide Adenine Dinucleotide Phosphate - Reduced + Oxygen + 0.304686 prot_Q3UEN8 → (9Z)-12,13-Epoxyoctadecenoic acid (12(13)-EpOME) + Water + Nicotinamide Adenine Dinucleotide Phosphate  (cytoplasm)
   Genes: Cyp3a11

32. Unspecific Monooxygenase (HMR_2457_EXP_30)
   Proton + Linoleate + Nicotinamide Adenine Dinucleotide Phosphate - Reduced + Oxygen + 0.129071 prot_G3X8Q9 → (9Z)-12,13-Epoxyoctadecenoic acid (12(13)-EpOME) + Water + Nicotinamide Adenine Dinucleotide Phosphate  (cytoplasm)
   Genes: Cyp2b10

33. Unspecific Monooxygenase (HMR_2457_EXP_31)
   Proton + Linoleate + Nicotinamide Adenine Dinucleotide Phosphate - Reduced + Oxygen + 19.4852 prot_P33267 → (9Z)-12,13-Epoxyoctadecenoic acid (12(13)-EpOME) + Water + Nicotinamide Adenine Dinucleotide Phosphate  (cytoplasm)
   Genes: Cyp2f2

34. Unspecific Monooxygenase (HMR_2457_EXP_32)
   Proton + Linoleate + Nicotinamide Adenine Dinucleotide Phosphate - Reduced + Oxygen + 0.128863 prot_P15392 → (9Z)-12,13-Epoxyoctadecenoic acid (12(13)-EpOME) + Water + Nicotinamide Adenine Dinucleotide Phosphate  (cytoplasm)
   Genes: Cyp2a4

35. Unspecific Monooxygenase (HMR_2457_EXP_33)
   Proton + Linoleate + Nicotinamide Adenine Dinucleotide Phosphate - Reduced + Oxygen + 0.0342229 prot_F7B9W9 → (9Z)-12,13-Epoxyoctadecenoic acid (12(13)-EpOME) + Water + Nicotinamide Adenine Dinucleotide Phosphate  (cytoplasm)
   Genes: Cyp2a5

36. Unspecific Monooxygenase (HMR_2457_EXP_4)
   Proton + Linoleate + Nicotinamide Adenine Dinucleotide Phosphate - Reduced + Oxygen + 0.131597 prot_Q9JMA7 → (9Z)-12,13-Epoxyoctadecenoic acid (12(13)-EpOME) + Water + Nicotinamide Adenine Dinucleotide Phosphate  (cytoplasm)
   Genes: Cyp3a41a

37. Unspecific Monooxygenase (HMR_2457_EXP_5)
   Proton + Linoleate + Nicotinamide Adenine Dinucleotide Phosphate - Reduced + Oxygen + 2.77205 prot_Q9EQW4 → (9Z)-12,13-Epoxyoctadecenoic acid (12(13)-EpOME) + Water + Nicotinamide Adenine Dinucleotide Phosphate  (cytoplasm)
   Genes: Cyp3a44

38. Unspecific Monooxygenase (HMR_2457_EXP_6)
   Proton + Linoleate + Nicotinamide Adenine Dinucleotide Phosphate - Reduced + Oxygen + 0.357375 prot_Q2KHL4 → (9Z)-12,13-Epoxyoctadecenoic acid (12(13)-EpOME) + Water + Nicotinamide Adenine Dinucleotide Phosphate  (cytoplasm)
   Genes: Cyp3a16

39. Unspecific Monooxygenase (HMR_2457_EXP_7)
   Proton + Linoleate + Nicotinamide Adenine Dinucleotide Phosphate - Reduced + Oxygen + 0.127306 prot_Q9D816 → (9Z)-12,13-Epoxyoctadecenoic acid (12(13)-EpOME) + Water + Nicotinamide Adenine Dinucleotide Phosphate  (cytoplasm)
   Genes: Cyp2c55

40. Unspecific Monooxygenase (HMR_2457_EXP_8)
   Proton + Linoleate + Nicotinamide Adenine Dinucleotide Phosphate - Reduced + Oxygen + 0.113145 prot_A0A1B0GSV7 → (9Z)-12,13-Epoxyoctadecenoic acid (12(13)-EpOME) + Water + Nicotinamide Adenine Dinucleotide Phosphate  (cytoplasm)
   Genes: Cyp2e1

41. Unspecific Monooxygenase (HMR_2457_EXP_9)
   Proton + Linoleate + Nicotinamide Adenine Dinucleotide Phosphate - Reduced + Oxygen + 0.131155 prot_O54750 → (9Z)-12,13-Epoxyoctadecenoic acid (12(13)-EpOME) + Water + Nicotinamide Adenine Dinucleotide Phosphate  (cytoplasm)
   Genes: Cyp2j6

42. Microsomal Epoxide Hydrolase (RE3259C), EC 3.3.2.-
   9,10-Epoxyoctadecenoic acid (9(10)-EpOME) + Water + 0.650385 prot_P34914 → 9,10-Hydroxyoctadec-12(Z)-Enoate  (cytoplasm)
   Genes: Ephx2
   Rhea 44032, 44033; KEGG R07122; MetaNetX MNXR103854

43. Microsomal Epoxide Hydrolase (reversible) (RE3259C_REV), EC 3.3.2.-
   9,10-Hydroxyoctadec-12(Z)-Enoate + 0.650385 prot_P34914 → 9,10-Epoxyoctadecenoic acid (9(10)-EpOME) + Water  (cytoplasm)
   Genes: Ephx2
   Rhea 44032, 44033; KEGG R07122; MetaNetX MNXR103854

44. RE3413 (RE3413C)
   4-Hydroxy-2-Nonenal + 0.912804 prot_standard → 3,4-Epoxynonanal  (cytoplasm)
   MetaNetX MNXR103891

45. RE3413 (reversible) (RE3413C_REV)
   3,4-Epoxynonanal + 0.912804 prot_standard → 4-Hydroxy-2-Nonenal  (cytoplasm)
   MetaNetX MNXR103891